One subsystem of AGORA2 Escherichia coli DEC10A, a genome-scale metabolic model of Escherichia coli DEC10A, version 2.01: 6 reactions and 8 genes.

- Apigenin 7-O-beta-D-glucoside + UDP-apiose ⇌ Apigenin 7-O-[beta-D-apiosyl-(1->2)-beta-D-glucoside] + proton + UDP in the cytosol. UDP-apiose:apigenin 7-O-beta-D-glucoside 2-O-beta-D-apiofuranosyltransferase, encoded by BD17_RS02635.
- L-arabinose + ATP ⇌ ADP + beta-L-Arabinose 1-phosphate in the cytosol. ATP:L-arabinose 1-phosphotransferase, encoded by WP_000144123.1 or BD17_RS23260.
- Water + Melibiose → D-Galactose + D-glucose in the cytosol. a-galactosidase (melibiose) (EC 3.2.1.22), encoded by BD17_RS26070.
- Water + Stachyose ⇌ D-Galactose + Raffinose in the cytosol. a-galactosidase (stachyose) (EC 3.2.1.22), encoded by BD17_RS26070.
- Water + Raffinose → D-Galactose + Sucrose in the cytosol. Raffinose galactohydrolase (EC 3.2.1.22), encoded by BD17_RS26070.
- Water + Sucrose → D-Fructose + D-glucose in the cytosol. sucrose hydrolyzing enzyme (EC 3.2.1.26), encoded by BD17_RS12710 or BD17_RS04415 or WP_000648967.1 or WP_001431422.1.

Genes: BD17_RS02635, WP_000144123.1, BD17_RS23260, BD17_RS26070, BD17_RS12710, BD17_RS04415, WP_000648967.1, WP_001431422.1

Subsystem: Plant polysaccharide degradation